One subsystem of Model Exported from COBRA Toolbox (hongzhonglu/yeast_GEM_multi_omics_analysis), a genome-scale metabolic model of Saccharomyces cerevisiae S288C: 13 reactions and 10 genes.

- chorismate + L-glutamine => 4-amino-4-deoxychorismate + L-glutamate in the cytoplasm. 4-amino-4-deoxychorismate synthase, encoded by ABZ1 [YNR033W].
- 4-amino-4-deoxychorismate => 4-aminobenzoate + H+ + pyruvate in the cytoplasm. 4-aminobenzoate synthase, encoded by ABZ2 [YMR289W].
- 7,8-dihydropteroate + ATP + L-glutamate => ADP + dihydrofolic acid + H+ + phosphate in the cytoplasm. dihydrofolate synthase, encoded by FOL3 [YMR113W]. MetaNetX ID curated (PR #220)
- dihydrofolic acid + H+ + NADPH => NADP(+) + THF in the cytoplasm. dihydrofolate reductase, encoded by DFR1 [YOR236W].
- ATP + L-glutamate + THF <=> 5,6,7,8-tetrahydrofolyl-L-glutamic acid + ADP + H+ + phosphate in the cytoplasm. tetrahydrofolate:L-glutamate gamma-ligase (ADP-forming), encoded by RMA1 [YKL132C] or MET7 [YOR241W]. MetaNetX ID curated (PR #220)
- 7,8-dihydroneopterin => 2-amino-6-(hydroxymethyl)-7,8-dihydropteridin-4-ol + glycolaldehyde in the cytoplasm. dihydroneopterin aldolase, encoded by FOL1 [YNL256W].
- 2-amino-6-(hydroxymethyl)-7,8-dihydropteridin-4-ol + ATP => (2-amino-4-hydroxy-7,8-dihydropteridin-6-yl)methyl trihydrogen diphosphate + AMP + H+ in the cytoplasm. 2-amino-4-hydroxy-6-hydroxymethyldihydropteridine diphosphokinase, encoded by FOL1 [YNL256W].
- (2-amino-4-hydroxy-7,8-dihydropteridin-6-yl)methyl trihydrogen diphosphate + 4-aminobenzoate => 7,8-dihydropteroate + diphosphate in the cytoplasm. dihydropteroate synthase, encoded by FOL1 [YNL256W]. MetaNetX ID curated (PR #220)
- 2-amino-6-(hydroxymethyl)-7,8-dihydropteridin-4-ol + 4-aminobenzoate => 7,8-dihydropteroate + H2O in the cytoplasm. dihydropteroate synthase, encoded by FOL1 [YNL256W]. MetaNetX ID curated (PR #220)
- GTP + H2O => 7,8-dihydroneopterin 3'-triphosphate + formate + H+ in the cytoplasm. GTP cyclohydrolase I, encoded by FOL2 [YGR267C].
- 7,8-dihydroneopterin 3'-triphosphate + 3 H2O => 7,8-dihydroneopterin + 2 H+ + 3 phosphate in the cytoplasm. alkaline phosphatase (dihydroneopterin), encoded by PHO8 [YDR481C]. MetaNetX ID curated (PR #220)
- 7,8-dihydroneopterin 3'-triphosphate + H2O => 7,8-dihydroneopterin 3'-phosphate + diphosphate + H+ in the cytoplasm. dihydroneopterin triphosphate pyrophosphatase, no gene assigned.
- 7,8-dihydroneopterin 3'-phosphate + H2O => 7,8-dihydroneopterin + phosphate in the cytoplasm. dihydroneopterin monophosphate dephosphorylase, encoded by GET3 [YDL100C]. MetaNetX ID curated (PR #220)

Subsystem: Folate biosynthesis